Drug metabolism - other enzymes in Clostridiales bacterium CIM:MAG 701 (metagenomic species pangenome msp_0461)
Subsystem of Gut microbiome atlas model msp_0461, a genome-scale metabolic model of Clostridiales bacterium CIM:MAG 701 (metagenomic species pangenome msp_0461). It holds 10 reactions.
The model file names no subsystems; reactions are grouped by the subsystem or pathway that their identifiers have in BiGG, VMH, KEGG or MetaCyc, so a group may be only a fragment of its pathway.

- NH3 + Doxifluridine -> H2O + H+ + 5'-Deoxy-5-fluorocytidine in the cytosol. 5'-deoxy-5-fluorocytidine aminohydrolase (EC 3.5.4.5), no gene assigned.
- H2O + 2 H+ + 2-Fluoro-3-ureidopropionic acid -> CO2 + NH3 + alpha-Fluoro-beta-alanine in the cytosol. alpha-fluoro-beta-ureidopropionic acid amidohydrolase (EC 3.5.1.6), no gene assigned.
- ATP + 5-Fluorouridine <-> ADP + 5-Fluorouridine monophosphate in the cytosol. ATP:5-fluorouridine 5'-phosphotransferase (EC 2.7.1.48), no gene assigned.
- ATP + Floxuridine -> ADP + 5-Fluorodeoxyuridine monophosphate in the cytosol. ATP:5-fluorodeoxyuridine 5'-phosphotransferase (EC 2.7.1.21), no gene assigned.
- PRPP + Mercaptopurine <-> PPi + 6-Thioinosine 5'-monophosphate in the cytosol. 6-thioinosine 5'-monophosphate:diphosphate (EC 2.4.2.8), no gene assigned.
- H2O + NAD + 6-Thioinosine 5'-monophosphate <-> NADH + H+ + 6-Thioxanthine 5'-monophosphate in the cytosol. 6-thioinosine 5'-monophosphate:NAD+ oxidoreductase (EC 1.1.1.205), no gene assigned.
- PRPP + 6-Methylmercaptopurine -> PPi + 6-Methylthioinosine-5'-monophosphate in the cytosol. 6-methylthiopurine 5'-monophosphate ribonucleotide:diphosphate (EC 2.4.2.8), no gene assigned.
- PRPP + Thioguanine <-> PPi + 6-Thioguanosine monophosphate in the cytosol. 6-thioguanosine monophosphate:diphosphate (EC 2.4.2.8), no gene assigned.
- PPi + AMP + L-Glutamate + H+ + 6-Thioguanosine monophosphate -> H2O + ATP + L-Glutamine + 6-Thioxanthine 5'-monophosphate in the cytosol. 6-thioxanthine 5'-monophosphate:L-glutamine amido-ligase (EC 6.3.5.2), no gene assigned.
- H2O + SN-38G -> Glucuronate + SN-38 in the cytosol. SN38 glucuronide glucuronosohydrolase (EC 3.2.1.31), no gene assigned.